Pathway: Degradation of aromatic compounds - Escherichia coli O81 ED1a (commensal)
KEGG pathway ecq01220
Organism: Escherichia coli O81 ED1a (commensal) (Prokaryotes > Bacteria > Enterobacteria > Escherichia)
Projected from a reference pathway through KEGG orthologs, so not all of it need apply to this organism.
Class: Pathway map

## Trans-cinnamate degradation, trans-cinnamate => acetyl-CoA (module M00545, complete in this genome)
1) trans-Cinnamate => cis-3-(3-Carboxyethenyl)-3,5-cyclohexadiene-1,2-diol. Reaction R06783. No gene is listed for this step.
2) cis-3-(3-Carboxyethenyl)-3,5-cyclohexadiene-1,2-diol => trans-2,3-Dihydroxycinnamate. Reaction R06785. No gene is listed for this step.
3) From the substrate of step 1: trans-Cinnamate => trans-3-Hydroxycinnamate. Reaction R06781. No gene is listed for this step.
4) trans-3-Hydroxycinnamate => trans-2,3-Dihydroxycinnamate. trans-3-Hydroxycinnamate + Oxygen + NADH + H+ <=> trans-2,3-Dihydroxycinnamate + H2O + NAD+ (R06787, EC 1.14.13.127). Catalysed by 3-(3-hydroxy-phenyl)propionate hydroxylase: mhpA (ECED1_0375).
5) trans-2,3-Dihydroxycinnamate => 2-Hydroxy-6-ketononatrienedioate. trans-2,3-Dihydroxycinnamate + Oxygen <=> 2-Hydroxy-6-ketononatrienedioate (R06788, EC 1.13.11.16). Catalysed by 2,3-dihydroxyphenylpropionate 1,2-dioxygenase: mhpB (ECED1_0376).
6) 2-Hydroxy-6-ketononatrienedioate => 2-Hydroxy-2,4-pentadienoate. 2-Hydroxy-6-ketononatrienedioate + H2O <=> 2-Hydroxy-2,4-pentadienoate + Fumarate (R06789, EC 3.7.1.14). Catalysed by 2-hydroxy-6-oxonona-2,4-dienedioate hydrolase: mhpC (ECED1_0377).
7) 2-Hydroxy-2,4-pentadienoate => 4-Hydroxy-2-oxopentanoate. 2-Hydroxy-2,4-pentadienoate + H2O <=> 4-Hydroxy-2-oxopentanoate (R02601, EC 4.2.1.80). Catalysed by 2-keto-4-pentenoate hydratase: mhpD (ECED1_0378).
8) 4-Hydroxy-2-oxopentanoate => Acetaldehyde. Acetaldehyde + Pyruvate <=> 4-Hydroxy-2-oxopentanoate (R00750, EC 4.1.3.39). Catalysed by 4-hydroxy 2-oxovalerate aldolase: mhpE (ECED1_0380).
9) Acetaldehyde => Acetyl-CoA. Acetaldehyde + CoA + NAD+ <=> Acetyl-CoA + NADH + H+ (R00228, EC 1.2.1.10). Catalysed by acetaldehyde dehydrogenase / alcohol dehydrogenase: adhE (ECED1_1392); acetaldehyde dehydrogenase: mhpF (ECED1_0379).

## Further reactions
- Succinate + 2-Hydroxy-2,4-pentadienoate => 2-Hydroxy-6-oxonona-2,4-diene-1,9-dioate. 2-Hydroxy-2,4-pentadienoate + Succinate <=> 2-Hydroxy-6-oxonona-2,4-diene-1,9-dioate + H2O (R02603, EC 3.7.1.14). Catalysed by 2-hydroxy-6-oxonona-2,4-dienedioate hydrolase: mhpC.
- Phenol => 4-Hydroxybenzoate. 4-Hydroxybenzoate <=> Phenol + CO2 (R01238, EC 4.1.1.61). Catalysed by flavin prenyltransferase: ubiX (ECED1_2775).
- 3-(3-Hydroxyphenyl)propanoic acid => 3-(2,3-Dihydroxyphenyl)propanoate. 3-(3-Hydroxyphenyl)propanoic acid + Oxygen + NADH + H+ <=> 3-(2,3-Dihydroxyphenyl)propanoate + H2O + NAD+ (R06786, EC 1.14.13.127). Catalysed by 3-(3-hydroxy-phenyl)propionate hydroxylase: mhpA.
- 3-(2,3-Dihydroxyphenyl)propanoate => 2-Hydroxy-6-oxonona-2,4-diene-1,9-dioate. 3-(2,3-Dihydroxyphenyl)propanoate + Oxygen <=> 2-Hydroxy-6-oxonona-2,4-diene-1,9-dioate (R04376, EC 1.13.11.16). Catalysed by 2,3-dihydroxyphenylpropionate 1,2-dioxygenase: mhpB.
- 1-Hydroxymethylnaphthalene => 1-Naphthaldehyde. 1-Hydroxymethylnaphthalene + NAD+ <=> 1-Naphthaldehyde + NADH + H+ (R06917, EC 1.1.1.1). Catalysed by S-(hydroxymethyl)glutathione dehydrogenase / alcohol dehydrogenase: frmA (ECED1_0384); acetaldehyde dehydrogenase / alcohol dehydrogenase: adhE; alcohol dehydrogenase, propanol-preferring: adhP (ECED1_1631); alcohol dehydrogenase: yiaY (ECED1_4275).
- (2-Naphthyl)methanol => 2-Naphthaldehyde. (2-Naphthyl)methanol + NAD+ <=> 2-Naphthaldehyde + NADH + H+ (R06927, EC 1.1.1.1). Catalysed by S-(hydroxymethyl)glutathione dehydrogenase / alcohol dehydrogenase: frmA; acetaldehyde dehydrogenase / alcohol dehydrogenase: adhE; alcohol dehydrogenase, propanol-preferring: adhP; alcohol dehydrogenase: yiaY.

## Modules complete in this genome
- Trans-cinnamate degradation, trans-cinnamate => acetyl-CoA (M00545)
